NAD metabolism in Limosilactobacillus reuteri CF48-3A
Subsystem of Lactobacillus_reuteri_CF48_3A_ (opencobra/cobratoolbox), a genome-scale metabolic model of Limosilactobacillus reuteri CF48-3A. It holds 11 reactions and 9 genes.

- ATP + NAD+ → ADP + H+ + NADP+ in the cytosol. NAD Kinase (EC 2.7.1.23), encoded by 525341.3.peg.1692.
- dTTP + NAD+ → dTDP + H+ + NADP+ in the cytosol. NAD kinase (dTTP) (EC 2.7.1.23), encoded by 525341.3.peg.1692.
- phosphate + N-Ribosylnicotinamide ⇌ H+ + Nicotinamide + alpha-D-Ribose 1-phosphate in the cytosol. Purine-Nucleoside Phosphorylase (EC 2.4.2, 2.4.2.1), encoded by 525341.3.peg.314.
- H2O + Nicotinamide → Nicotinate + Ammonium in the cytosol. nicotinamidase (EC 3.5.1.19), encoded by 525341.3.peg.1378.
- H+ + Nicotinate + 5-Phospho-alpha-D-ribose 1-diphosphate → Nicotinate D-ribonucleotide + Diphosphate in the cytosol. NAPRTase (EC 2.4.2.11), encoded by 525341.3.peg.1377 or 525341.3.peg.442.
- ATP + H+ + Nicotinate D-ribonucleotide → Deamino-NAD+ + Diphosphate in the cytosol. Nicotinate-Nucleotide Adenylyltransferase (EC 2.7.7.1, 2.7.7.18), encoded by 525341.3.peg.716.
- ATP + Deamino-NAD+ + Ammonium → AMP + H+ + NAD+ + Diphosphate in the cytosol. NAD synthase (nh3) (EC 6.3.1.5, 6.3.5.1), encoded by 525341.3.peg.441.
- ATP + Deamino-NAD+ + L-glutamine + H2O → AMP + L-glutamate(1-) + H+ + NAD+ + Diphosphate in the cytosol. NAD Synthase (Glutamine-Hydrolysing) (EC 6.3.5.1), no gene assigned.
- 5,6-Dimethylbenzimidazole + Nicotinate D-ribonucleotide → N1-(5-Phospho-alpha-D-ribosyl)-5,6-dimethylbenzimidazole + H+ + Nicotinate in the cytosol. Nicotinate-nucleotide dimethylbenzimidazole phosphoribosyltransferase (EC 2.4.2.21), encoded by 525341.3.peg.85.
- H+ + Nicotinate + alpha-D-Ribose 1-phosphate ⇌ Nicotinate D-ribonucleoside + phosphate in the cytosol. nucleotide phosphatase (EC 2.4.2.1), encoded by 525341.3.peg.314.
- H2O + Nicotinate D-ribonucleotide → Nicotinate D-ribonucleoside + phosphate in the cytosol. Nicotinate D-Ribonucleotide Phosphohydrolase (EC 3.1.3.-, 3.1.3.5), encoded by 525341.3.peg.1761.